# Lysine degradation - Caulobacter sp. ErkDOM-YI
KEGG pathway caue00310
Organism: Caulobacter sp. ErkDOM-YI (Prokaryotes > Bacteria > Alphaproteobacteria > Caulobacter)
The steps and any description are KEGG's general ones. This genome's genes are matched to them by orthology.
Only part of this genome's gene assignments is listed here.
Class: Metabolism > Amino acid metabolism

Reactions
- [Dihydrolipoyllysine-residue succinyltransferase] S-glutaryldihydrolipoyllysine => Glutaryl-CoA. Glutaryl-CoA + Enzyme N6-(dihydrolipoyl)lysine <=> CoA + [Dihydrolipoyllysine-residue succinyltransferase] S-glutaryldihydrolipoyllysine (R02571, EC 2.3.1.61). Catalysed by 2-oxoglutarate dehydrogenase E2 component (dihydrolipoamide succinyltransferase): odhB (ACN2C6_15455).
- Enzyme N6-(dihydrolipoyl)lysine => Enzyme N6-(lipoyl)lysine. Enzyme N6-(dihydrolipoyl)lysine + NAD+ <=> Enzyme N6-(lipoyl)lysine + NADH + H+ (R07618, EC 1.8.1.4). Catalysed by dihydrolipoyl dehydrogenase: lpdA (ACN2C6_07580), lpdA (ACN2C6_15430).
